Transport, Inner Membrane in an organism or community that the file does not name (part 1 of 2)
Subsystem of iECSP_1301 (pascalaldo/bigg_models_data), a genome-scale metabolic model of an organism or community that the file does not name. It holds 324 reactions and 239 genes.

1. 1,2 diacylglycerol transport via flipping (periplasm to cytoplasm, n-C12:0)
   1,2-Diacyl-sn-glycerol (didodecanoyl, n-C12:0) [periplasm] → 1,2-Diacyl-sn-glycerol (didodecanoyl, n-C12:0) [cytosol]

2. 1,2 diacylglycerol transport via flipping (periplasm to cytoplasm, n-C14:0)
   1,2-Diacyl-sn-glycerol (ditetradecanoyl, n-C14:0) [periplasm] → 1,2-Diacyl-sn-glycerol (ditetradecanoyl, n-C14:0) [cytosol]

3. 1,2 diacylglycerol transport via flipping (periplasm to cytoplasm, n-C14:1)
   1,2-Diacyl-sn-glycerol (ditetradec-7-enoyl, n-C14:1) [periplasm] → 1,2-Diacyl-sn-glycerol (ditetradec-7-enoyl, n-C14:1) [cytosol]

4. 1,2 diacylglycerol transport via flipping (periplasm to cytoplasm, n-C16:0)
   1,2-Diacyl-sn-glycerol (dihexadecanoyl, n-C16:0) [periplasm] → 1,2-Diacyl-sn-glycerol (dihexadecanoyl, n-C16:0) [cytosol]

5. 1,2 diacylglycerol transport via flipping (periplasm to cytoplasm, n-C16:1)
   1,2-Diacyl-sn-glycerol (dihexadec-9-enoyl, n-C16:1) [periplasm] → 1,2-Diacyl-sn-glycerol (dihexadec-9-enoyl, n-C16:1) [cytosol]

6. 1,2 diacylglycerol transport via flipping (periplasm to cytoplasm, n-C18:0)
   1,2-Diacyl-sn-glycerol (dioctadecanoyl, n-C18:0) [periplasm] → 1,2-Diacyl-sn-glycerol (dioctadecanoyl, n-C18:0) [cytosol]

7. 1,2 diacylglycerol transport via flipping (periplasm to cytoplasm, n-C18:1)
   1,2-Diacyl-sn-glycerol (dioctadec-11-enoyl, n-C18:1) [periplasm] → 1,2-Diacyl-sn-glycerol (dioctadec-11-enoyl, n-C18:1) [cytosol]

8. (R)-Propane-1,2-diol facilitated transport (periplasm)
   (R)-Propane-1,2-diol [periplasm] ⇌ (R)-Propane-1,2-diol [cytosol]

9. (S)-Propane-1,2-diol facilitated transport (periplasm)
   (S)-Propane-1,2-diol [periplasm] ⇌ (S)-Propane-1,2-diol [cytosol]

10. 1,4-alpha-D-glucan transport via ABC system (periplasm)
   1,4-alpha-D-glucan [periplasm] + H2O [cytosol] + ATP [cytosol] → ADP [cytosol] + 1,4-alpha-D-glucan [cytosol] + H+ [cytosol] + Phosphate [cytosol]
   Genes: ECSP_5112 and ECSP_5111 and ECSP_5110 and ECSP_5113

11. 2,3-diaminopropionate transport in via proton symport
   H+ [periplasm] + 2,3-diaminopropionate [periplasm] → 2,3-diaminopropionate [cytosol] + H+ [cytosol]

12. 2-Acyl-sn-glycero-3-phosphatidate (n-C12:0) transporter via facilitated diffusion (periplasm)
   2-dodecanoyl-sn-glycerol 3-phosphate [periplasm] → 2-dodecanoyl-sn-glycerol 3-phosphate [cytosol]
   Genes: ECSP_3788

13. 2-Acyl-sn-glycero-3-phosphatidate (n-C14:0) transporter via facilitated diffusion (periplasm)
   2-tetradecanoyl-sn-glycerol 3-phosphate [periplasm] → 2-tetradecanoyl-sn-glycerol 3-phosphate [cytosol]
   Genes: ECSP_3788

14. 2-Acyl-sn-glycero-3-phosphatidate (n-C14:1) transporter via facilitated diffusion (periplasm)
   2-tetradec-7-enoyl-sn-glycerol 3-phosphate [periplasm] → 2-tetradec-7-enoyl-sn-glycerol 3-phosphate [cytosol]
   Genes: ECSP_3788

15. 2-Acyl-sn-glycero-3-phosphatidate (n-C16:0) transporter via facilitated diffusion (periplasm)
   2-hexadecanoyl-sn-glycerol 3-phosphate [periplasm] → 2-hexadecanoyl-sn-glycerol 3-phosphate [cytosol]
   Genes: ECSP_3788

16. 2-Acyl-sn-glycero-3-phosphatidate (n-C16:1) transporter via facilitated diffusion (periplasm)
   2-hexadec-9-enoyl-sn-glycerol 3-phosphate [periplasm] → 2-hexadec-9-enoyl-sn-glycerol 3-phosphate [cytosol]
   Genes: ECSP_3788

17. 2-Acyl-sn-glycero-3-phosphatidate (n-C18:0) transporter via facilitated diffusion (periplasm)
   2-octadecanoyl-sn-glycerol 3-phosphate [periplasm] → 2-octadecanoyl-sn-glycerol 3-phosphate [cytosol]
   Genes: ECSP_3788

18. 2-Acyl-sn-glycero-3-phosphatidate (n-C18:1) transporter via facilitated diffusion (periplasm)
   2-octadec-11-enoyl-sn-glycerol 3-phosphate [periplasm] → 2-octadec-11-enoyl-sn-glycerol 3-phosphate [cytosol]
   Genes: ECSP_3788

19. 2-Acyl-sn-glycero-3-phosphoethanolamine (n-C12:0) transporter via facilitated diffusion (periplasm)
   2-Acyl-sn-glycero-3-phosphoethanolamine (n-C12:0) [periplasm] → 2-Acyl-sn-glycero-3-phosphoethanolamine (n-C12:0) [cytosol]
   Genes: ECSP_3788

20. 2-Acyl-sn-glycero-3-phosphoethanolamine (n-C14:0) transporter via facilitated diffusion (periplasm)
   2-Acyl-sn-glycero-3-phosphoethanolamine (n-C14:0) [periplasm] → 2-Acyl-sn-glycero-3-phosphoethanolamine (n-C14:0) [cytosol]
   Genes: ECSP_3788

21. 2-Acyl-sn-glycero-3-phosphoethanolamine (n-C14:1) transporter via facilitated diffusion (periplasm)
   2-Acyl-sn-glycero-3-phosphoethanolamine (n-C14:1) [periplasm] → 2-Acyl-sn-glycero-3-phosphoethanolamine (n-C14:1) [cytosol]
   Genes: ECSP_3788

22. 2-Acyl-sn-glycero-3-phosphoethanolamine (n-C16:0) transporter via facilitated diffusion (periplasm)
   2-Acyl-sn-glycero-3-phosphoethanolamine (n-C16:0) [periplasm] → 2-Acyl-sn-glycero-3-phosphoethanolamine (n-C16:0) [cytosol]
   Genes: ECSP_3788

23. 2-Acyl-sn-glycero-3-phosphoethanolamine (n-C16:1) transporter via facilitated diffusion (periplasm)
   2-Acyl-sn-glycero-3-phosphoethanolamine (n-C16:1) [periplasm] → 2-Acyl-sn-glycero-3-phosphoethanolamine (n-C16:1) [cytosol]
   Genes: ECSP_3788

24. 2-Acyl-sn-glycero-3-phosphoethanolamine (n-C18:0) transporter via facilitated diffusion (periplasm)
   2-Acyl-sn-glycero-3-phosphoethanolamine (n-C18:0) [periplasm] → 2-Acyl-sn-glycero-3-phosphoethanolamine (n-C18:0) [cytosol]
   Genes: ECSP_3788

25. 2-Acyl-sn-glycero-3-phosphoethanolamine (n-C18:1) transporter via facilitated diffusion (periplasm)
   2-Acyl-sn-glycero-3-phosphoethanolamine (n-C18:1) [periplasm] → 2-Acyl-sn-glycero-3-phosphoethanolamine (n-C18:1) [cytosol]
   Genes: ECSP_3788

26. 2-Acyl-sn-glycero-3-phosphoglycerol (n-C12:0) transporter via facilitated diffusion (periplasm)
   2-Acyl-sn-glycero-3-phosphoglycerol (n-C12:0) [periplasm] → 2-Acyl-sn-glycero-3-phosphoglycerol (n-C12:0) [cytosol]
   Genes: ECSP_3788

27. 2-Acyl-sn-glycero-3-phosphoglycerol (n-C14:0) transporter via facilitated diffusion (periplasm)
   2-Acyl-sn-glycero-3-phosphoglycerol (n-C14:0) [periplasm] → 2-Acyl-sn-glycero-3-phosphoglycerol (n-C14:0) [cytosol]
   Genes: ECSP_3788

28. 2-Acyl-sn-glycero-3-phosphoglycerol (n-C14:1) transporter via facilitated diffusion (periplasm)
   2-Acyl-sn-glycero-3-phosphoglycerol (n-C14:1) [periplasm] → 2-Acyl-sn-glycero-3-phosphoglycerol (n-C14:1) [cytosol]
   Genes: ECSP_3788

29. 2-Acyl-sn-glycero-3-phosphoglycerol (n-C16:0) transporter via facilitated diffusion (periplasm)
   2-Acyl-sn-glycero-3-phosphoglycerol (n-C16:0) [periplasm] → 2-Acyl-sn-glycero-3-phosphoglycerol (n-C16:0) [cytosol]
   Genes: ECSP_3788

30. 2-Acyl-sn-glycero-3-phosphoglycerol (n-C16:1) transporter via facilitated diffusion (periplasm)
   2-Acyl-sn-glycero-3-phosphoglycerol (n-C16:1) [periplasm] → 2-Acyl-sn-glycero-3-phosphoglycerol (n-C16:1) [cytosol]
   Genes: ECSP_3788

31. 2-Acyl-sn-glycero-3-phosphoglycerol (n-C18:0) transporter via facilitated diffusion (periplasm)
   2-Acyl-sn-glycero-3-phosphoglycerol (n-C18:0) [periplasm] → 2-Acyl-sn-glycero-3-phosphoglycerol (n-C18:0) [cytosol]
   Genes: ECSP_3788

32. 2-Acyl-sn-glycero-3-phosphoglycerol (n-C18:1) transporter via facilitated diffusion (periplasm)
   2-Acyl-sn-glycero-3-phosphoglycerol (n-C18:1) [periplasm] → 2-Acyl-sn-glycero-3-phosphoglycerol (n-C18:1) [cytosol]
   Genes: ECSP_3788

33. 3-hydroxypropionate transport via proton symport (periplasm)
   H+ [cytosol] + 3-Hydroxypropanoate [cytosol] → H+ [periplasm] + 3-Hydroxypropanoate [periplasm]

34. 5-Methylthio-D-ribose transport via proton symport (periplasm)
   5-Methylthio-D-ribose [cytosol] + H+ [cytosol] → 5-Methylthio-D-ribose [periplasm] + H+ [periplasm]

35. acetaldehyde reversible transport (periplasm)
   Acetaldehyde [periplasm] ⇌ Acetaldehyde [cytosol]
   Genes: none (spontaneous)

36. N-Acetyl-D-glucosamine transport via PEP:Pyr PTS  (periplasm)
   Phosphoenolpyruvate [cytosol] + N-Acetyl-D-glucosamine [periplasm] → Pyruvate [cytosol] + N-Acetyl-D-glucosamine 6-phosphate [cytosol]
   Genes: (ECSP_3365 and ECSP_1402 and ECSP_3363 and ECSP_3364) or (ECSP_0726 and ECSP_3363 and ECSP_3364)

37. pyruvate reversible transport via proton symport (periplasm)
   H+ [periplasm] + Pyruvate [periplasm] ⇌ H+ [cytosol] + Pyruvate [cytosol]

38. N-acetyl-D-mannosamine transport via PTS  (periplasm)
   N-Acetyl-D-mannosamine [periplasm] + Phosphoenolpyruvate [cytosol] → Pyruvate [cytosol] + N-Acetyl-D-mannosamine 6-phosphate [cytosol]
   Genes: ECSP_2390 and ECSP_2391 and ECSP_2392 and ECSP_3363 and ECSP_3364

39. N-acetylmuramate transport via PEP:Pyr PTS (periplasm)
   Phosphoenolpyruvate [cytosol] + N-Acetylmuramate [periplasm] → N-acetylmuramate 6-phosphate [cytosol] + Pyruvate [cytosol]
   Genes: ECSP_3365 and ECSP_3376 and ECSP_3363 and ECSP_3364

40. N-acetylneuraminate proton symport (periplasm)
   H+ [periplasm] + N-Acetylneuraminate [periplasm] → H+ [cytosol] + N-Acetylneuraminate [cytosol]
   Genes: ECSP_4193

41. O-Acetyl-L-serine export via facilitated transport
   O-Acetyl-L-serine [cytosol] → O-Acetyl-L-serine [periplasm]
   Genes: ECSP_3524 or ECSP_2018

42. acetate reversible transport via proton symport (periplasm)
   H+ [periplasm] + Acetate [periplasm] ⇌ H+ [cytosol] + Acetate [cytosol]

43. Na+/Acetate symport (periplasm)
   Acetate [periplasm] + Sodium [periplasm] → Acetate [cytosol] + Sodium [cytosol]
   Genes: ECSP_5164

44. adenine transport via proton symport (reversible) (periplasm)
   H+ [periplasm] + Adenine [periplasm] ⇌ Adenine [cytosol] + H+ [cytosol]
   Genes: ECSP_4649 or ECSP_4762

45. adenosine transport in via proton symport (periplasm)
   H+ [periplasm] + Adenosine [periplasm] → Adenosine [cytosol] + H+ [cytosol]
   Genes: ECSP_3936 or ECSP_3342

46. Adenosylcobalamin transport via ABC system (periplasm)
   H2O [cytosol] + ATP [cytosol] + Adenosylcobalamin [periplasm] → Adenosylcobalamin [cytosol] + ADP [cytosol] + H+ [cytosol] + Phosphate [cytosol]
   Genes: ECSP_2278 and ECSP_2276 and ECSP_0159

47. 2-oxoglutarate reversible transport via symport (periplasm)
   H+ [periplasm] + 2-Oxoglutarate [periplasm] ⇌ 2-Oxoglutarate [cytosol] + H+ [cytosol]
   Genes: ECSP_3534

48. D-alanyl-D-alanine (DalaDala) transport via ABC system (periplasm)
   D-Alanyl-D-alanine [periplasm] + ATP [cytosol] + H2O [cytosol] → ADP [cytosol] + H+ [cytosol] + D-Alanyl-D-alanine [cytosol] + Phosphate [cytosol]
   Genes: (ECSP_1972 and ECSP_1971 and ECSP_1970 and ECSP_1969 and ECSP_1968) or (ECSP_4535 and ECSP_4534 and ECSP_4533 and ECSP_4532 and ECSP_4531)

49. L-alanine transport via ABC system (periplasm)
   ATP [cytosol] + H2O [cytosol] + L-Alanine [periplasm] → L-Alanine [cytosol] + ADP [cytosol] + H+ [cytosol] + Phosphate [cytosol]
   Genes: ECSP_4407 and ECSP_4408 and ECSP_4410 and ECSP_4416 and ECSP_4409

50. L-alanine reversible transport via proton symport (periplasm)
   H+ [periplasm] + L-Alanine [periplasm] ⇌ L-Alanine [cytosol] + H+ [cytosol]

51. L-alanine transport in via proton symport (periplasm)
   H+ [periplasm] + L-Alanine [periplasm] → L-Alanine [cytosol] + H+ [cytosol]
   Genes: ECSP_5310

52. L-alanine transport in via sodium symport (periplasm)
   Sodium [periplasm] + L-Alanine [periplasm] → L-Alanine [cytosol] + Sodium [cytosol]
   Genes: ECSP_0007

53. allantoin transport in via proton symport (periplasm)
   H+ [periplasm] + Allantoin [periplasm] ⇌ Allantoin [cytosol] + H+ [cytosol]
   Genes: ECSP_0585

54. aerobactin transport via ABC system (periplasm)
   ATP [cytosol] + H2O [cytosol] + Aerobactin [periplasm] → ADP [cytosol] + H+ [cytosol] + Aerobactin [cytosol] + Phosphate [cytosol]
   Genes: ECSP_0154 and ECSP_0152 and ECSP_0153

55. arbutin transport via PEP:Pyr PTS (periplasm)
   Arbutin [periplasm] + Phosphoenolpyruvate [cytosol] → Pyruvate [cytosol] + Arbutin 6-phosphate [cytosol]
   Genes: ECSP_3663 and ECSP_3363 and ECSP_3364

56. L-ascorbate transport via PEP:Pyr PTS (periplasm)
   L-Ascorbate [periplasm] + Phosphoenolpyruvate [cytosol] → L-ascorbate-6-phosphate [cytosol] + Pyruvate [cytosol]
   Genes: ECSP_3363 and ECSP_3364 and ECSP_5295 and ECSP_5294 and ECSP_5293

57. L-asparagine transport via ABC system (periplasm)
   L-Asparagine [periplasm] + H2O [cytosol] + ATP [cytosol] → ADP [cytosol] + H+ [cytosol] + L-Asparagine [cytosol] + Phosphate [cytosol]

58. L-asparagine reversible transport via proton symport (periplasm)
   H+ [periplasm] + L-Asparagine [periplasm] ⇌ H+ [cytosol] + L-Asparagine [cytosol]
   Genes: ECSP_1934

59. arsenite efflux via ATP hydrolysis (periplasm), EC 3.6.3.16
   ATP [cytosol] + arsenite [cytosol] + H2O [cytosol] → ADP [cytosol] + arsenite [periplasm] + H+ [cytosol] + Phosphate [cytosol]
   Genes: ECSP_4482

60. L-aspartate transport via ABC system (periplasm), EC 3.6.3.21
   ATP [cytosol] + H2O [cytosol] + L-Aspartate [periplasm] → ADP [cytosol] + H+ [cytosol] + L-Aspartate [cytosol] + Phosphate [cytosol]
   Genes: ECSP_0707 and ECSP_0706 and ECSP_0705 and ECSP_0704

61. L-aspartate transport in via proton symport (periplasm) reversible
   H+ [periplasm] + L-Aspartate [periplasm] ⇌ H+ [cytosol] + L-Aspartate [cytosol]

62. succinate:aspartate antiporter (periplasm)
   Succinate [cytosol] + L-Aspartate [periplasm] ⇌ L-Aspartate [cytosol] + Succinate [periplasm]
   Genes: ECSP_5238 or ECSP_5222 or ECSP_0675 Closed in the default model.

63. succinate transport via proton symport (2 H) (periplasm)
   2 H+ [periplasm] + Succinate [periplasm] → Succinate [cytosol] + 2 H+ [cytosol]
   Genes: ECSP_4518

64. Citrate transport via succinate antiport (periplasm)
   Succinate [cytosol] + Citrate [periplasm] → Citrate [cytosol] + Succinate [periplasm]
   Genes: ECSP_0666

65. citrate transport out via proton antiport (periplasm)
   H+ [periplasm] + Citrate [cytosol] → H+ [cytosol] + Citrate [periplasm]

66. Succintate transport via proton symport (3 H) (periplasm)
   3 H+ [periplasm] + Succinate [periplasm] → 3 H+ [cytosol] + Succinate [cytosol]
   Genes: ECSP_5222 or ECSP_5238

67. succinate transport out via proton antiport (periplasm)
   H+ [periplasm] + Succinate [cytosol] → Succinate [periplasm] + H+ [cytosol]

68. succinate:fumarate antiporter (periplasm)
   Succinate [cytosol] + Fumarate [periplasm] ⇌ Fumarate [cytosol] + Succinate [periplasm]
   Genes: ECSP_5222 or ECSP_0675 or ECSP_5238 Closed in the default model.

69. succinate:malate antiporter (periplasm)
   Succinate [cytosol] + L-Malate [periplasm] ⇌ Succinate [periplasm] + L-Malate [cytosol]
   Genes: ECSP_5238 or ECSP_5222 or ECSP_0675 Closed in the default model.

70. L-malate transport out via proton antiport (periplasm)
   H+ [periplasm] + L-Malate [cytosol] → L-Malate [periplasm] + H+ [cytosol]

71. Malate transport via proton symport (2 H) (periplasm)
   2 H+ [periplasm] + L-Malate [periplasm] → 2 H+ [cytosol] + L-Malate [cytosol]
   Genes: ECSP_4518

72. Malate transport via proton symport (3 H) (periplasm)
   3 H+ [periplasm] + L-Malate [periplasm] → 3 H+ [cytosol] + L-Malate [cytosol]
   Genes: ECSP_5222 or ECSP_5238

73. succinate:D-tartrate antiporter (periplasm)
   Succinate [cytosol] + D-tartrate [periplasm] ⇌ Succinate [periplasm] + D-tartrate [cytosol]
   Genes: ECSP_5222 Closed in the default model.

74. Tartrate/succinate antiporter (periplasm)
   L-tartrate [periplasm] + Succinate [cytosol] ⇌ L-tartrate [cytosol] + Succinate [periplasm]
   Genes: ECSP_4036

75. Aspartate transport via proton symport (2 H) (periplasm)
   2 H+ [periplasm] + L-Aspartate [periplasm] → 2 H+ [cytosol] + L-Aspartate [cytosol]
   Genes: ECSP_4518

76. L-asparate transport via proton symport (3 H) (periplasm)
   3 H+ [periplasm] + L-Aspartate [periplasm] → 3 H+ [cytosol] + L-Aspartate [cytosol]
   Genes: ECSP_5238 or ECSP_5222

77. L-aspartate transport in via proton symport (periplasm)
   H+ [periplasm] + L-Aspartate [periplasm] → H+ [cytosol] + L-Aspartate [cytosol]
   Genes: ECSP_5174

78. beta-alanine transport in via proton symport (periplasm)
   H+ [periplasm] + beta-Alanine [periplasm] → beta-Alanine [cytosol] + H+ [cytosol]
   Genes: ECSP_5310

79. Biotin transport via proton symport (periplasm)
   H+ [periplasm] + Biotin [periplasm] → Biotin [cytosol] + H+ [cytosol]

80. butanesulfonate transport via ABC system (periplasm)
   ATP [cytosol] + H2O [cytosol] + butanesulfonate [periplasm] → ADP [cytosol] + H+ [cytosol] + butanesulfonate [cytosol] + Phosphate [cytosol]
   Genes: (ECSP_1041 and ECSP_1038 and ECSP_1039) or (ECSP_0428 and ECSP_0429 and ECSP_0430)

81. Cobinamide transport via ABC system (uptake, periplasm), EC 3.6.3.33
   Cobinamide [periplasm] + ATP [cytosol] + H2O [cytosol] → ADP [cytosol] + H+ [cytosol] + Cobinamide [cytosol] + Phosphate [cytosol]
   Genes: ECSP_2278 and ECSP_2276 and ECSP_0159

82. Cob(1)alamin transport via ABC system (periplasm), EC 3.6.3.33
   ATP [cytosol] + Cob(I)alamin [periplasm] + H2O [cytosol] → ADP [cytosol] + Cob(I)alamin [cytosol] + H+ [cytosol] + Phosphate [cytosol]
   Genes: ECSP_2278 and ECSP_2276 and ECSP_0159

83. L-Cysteinylglycine (Cys-Gly) transport via ABC system (periplasm)
   ATP [cytosol] + H2O [cytosol] + Cys-Gly [periplasm] → Cys-Gly [cytosol] + ADP [cytosol] + H+ [cytosol] + Phosphate [cytosol]
   Genes: ECSP_4535 and ECSP_4534 and ECSP_4533 and ECSP_4532 and ECSP_4531

84. choline transport via ABC system (periplasm)
   ATP [cytosol] + H2O [cytosol] + Choline [periplasm] → ADP [cytosol] + H+ [cytosol] + Phosphate [cytosol] + Choline [cytosol]
   Genes: ECSP_3000 and ECSP_3001 and ECSP_3002 and ECSP_3003

85. choline transport via proton symport (periplasm)
   H+ [periplasm] + Choline [periplasm] → H+ [cytosol] + Choline [cytosol]
   Genes: ECSP_0369 or ECSP_2373

86. chitobiose transport via PEP:Pyr PTS (periplasm)
   Phosphoenolpyruvate [cytosol] + N,N'-diacetylchitobiose [periplasm] → diacetylchitobiose-6-phosphate [cytosol] + Pyruvate [cytosol]
   Genes: ECSP_3364

87. CO2 transporter via diffusion (periplasm)
   CO2 [periplasm] ⇌ CO2 [cytosol]
   Genes: none (spontaneous)

88. coprogen transport via ABC system (periplasm)
   ATP [cytosol] + coprogen [periplasm] + H2O [cytosol] → ADP [cytosol] + H+ [cytosol] + coprogen [cytosol] + Phosphate [cytosol]
   Genes: ECSP_0154 and ECSP_0152 and ECSP_0153

89. L-carnitine transport via ABC system (periplasm)
   ATP [cytosol] + H2O [cytosol] + L-Carnitine [periplasm] → ADP [cytosol] + H+ [cytosol] + L-Carnitine [cytosol] + Phosphate [cytosol]
   Genes: ECSP_3625 and ECSP_3626 and ECSP_3627

90. L-carnitine outward transport (H+ antiport)
   H+ [periplasm] + L-Carnitine [periplasm] ⇌ H+ [cytosol] + L-Carnitine [cytosol]
   Genes: ECSP_5210

91. Carnitine/butyrobetaine antiporter (periplasm)
   L-Carnitine [periplasm] + gamma-butyrobetaine [cytosol] → gamma-butyrobetaine [periplasm] + L-Carnitine [cytosol]
   Genes: ECSP_0043

92. cytosine transport in via proton symport (periplasm)
   H+ [periplasm] + Cytosine [periplasm] → H+ [cytosol] + Cytosine [cytosol]
   Genes: ECSP_0398

93. crotonobetaine transport via ABC system (periplasm)
   ATP [cytosol] + H2O [cytosol] + crotonobetaine [periplasm] → ADP [cytosol] + crotonobetaine [cytosol] + H+ [cytosol] + Phosphate [cytosol]
   Genes: ECSP_3625 and ECSP_3626 and ECSP_3627

94. cronobetaine outward transport (H+ antiport)
   H+ [periplasm] + crotonobetaine [periplasm] ⇌ H+ [cytosol] + crotonobetaine [cytosol]
   Genes: ECSP_5210

95. Cyanate transport via proton symport (periplasm)
   H+ [periplasm] + Cyanate [periplasm] → Cyanate [cytosol] + H+ [cytosol]
   Genes: ECSP_0403

96. D-cysteine uptake via ABC system (periplasm)
   D-Cysteine [periplasm] + ATP [cytosol] + H2O [cytosol] → ADP [cytosol] + D-Cysteine [cytosol] + H+ [cytosol] + Phosphate [cytosol]

97. cytidine transport in via proton symport (periplasm)
   H+ [periplasm] + Cytidine [periplasm] → H+ [cytosol] + Cytidine [cytosol]
   Genes: ECSP_3342 or ECSP_3936

98. D-lactate transport via proton symport (periplasm)
   H+ [periplasm] + D-Lactate [periplasm] ⇌ D-Lactate [cytosol] + H+ [cytosol]
   Genes: ECSP_4600

99. deoxyadenosine transport in via proton symport (periplasm)
   H+ [periplasm] + Deoxyadenosine [periplasm] → Deoxyadenosine [cytosol] + H+ [cytosol]
   Genes: ECSP_3936 or ECSP_3342

100. D-alanine transport in via proton symport (periplasm)
   H+ [periplasm] + D-Alanine [periplasm] → D-Alanine [cytosol] + H+ [cytosol]
   Genes: ECSP_5310

101. M-diaminopimelic acid ABC transport (periplasm)
   ATP [cytosol] + H2O [cytosol] + meso-2,6-Diaminoheptanedioate [periplasm] → ADP [cytosol] + H+ [cytosol] + meso-2,6-Diaminoheptanedioate [cytosol] + Phosphate [cytosol]

102. deoxycytidine transport in via proton symport (periplasm)
   H+ [periplasm] + Deoxycytidine [periplasm] → Deoxycytidine [cytosol] + H+ [cytosol]
   Genes: ECSP_3342 or ECSP_3936

103. 2-dehydro-3-deoxy-D-gluconate transport via proton symport, reversible (periplasm)
   H+ [periplasm] + 2-Dehydro-3-deoxy-D-gluconate [periplasm] ⇌ H+ [cytosol] + 2-Dehydro-3-deoxy-D-gluconate [cytosol]
   Genes: ECSP_4972

104. deoxyguanosine transport in via proton symport (periplasm)
   Deoxyguanosine [periplasm] + H+ [periplasm] → H+ [cytosol] + Deoxyguanosine [cytosol]
   Genes: ECSP_3936

105. Dihydroxyacetone transport via facilitated diffusion (periplasm)
   Dihydroxyacetone [periplasm] ⇌ Dihydroxyacetone [cytosol]

106. deoxyinosine transport in via proton symport (periplasm)
   H+ [periplasm] + Deoxyinosine [periplasm] → H+ [cytosol] + Deoxyinosine [cytosol]
   Genes: ECSP_3936

107. Dimethyl sulfoxide transport via diffusion (periplasm)
   Dimethyl sulfoxide [periplasm] ⇌ Dimethyl sulfoxide [cytosol]
   Genes: none (spontaneous)

108. D-serine transport in via proton symport (periplasm)
   H+ [periplasm] + D-Serine [periplasm] → D-Serine [cytosol] + H+ [cytosol]
   Genes: ECSP_5310

109. deoxyuridine transport in via proton symport (periplasm)
   H+ [periplasm] + Deoxyuridine [periplasm] → H+ [cytosol] + Deoxyuridine [cytosol]
   Genes: ECSP_3936 or ECSP_3342

110. ethanolamine transport in via proton symport
   H+ [periplasm] + Ethanolamine [periplasm] → H+ [cytosol] + Ethanolamine [cytosol]

111. ethanesulfonate transport via ABC system (periplasm)
   ethanesulfonate [periplasm] + ATP [cytosol] + H2O [cytosol] → ADP [cytosol] + H+ [cytosol] + ethanesulfonate [cytosol] + Phosphate [cytosol]
   Genes: ECSP_1041 and ECSP_1038 and ECSP_1039

112. ethanol reversible transport via diffusion (periplasm)
   Ethanol [periplasm] ⇌ Ethanol [cytosol]
   Genes: none (spontaneous)

113. Fructose-6-phosphate transport via phosphate antiport (periplasm)
   D-Fructose 6-phosphate [periplasm] + 2 Phosphate [cytosol] → D-Fructose 6-phosphate [cytosol] + 2 Phosphate [periplasm]
   Genes: ECSP_4715

114. formaldehyde transport via diffusion (periplasm)
   Formaldehyde [periplasm] ⇌ Formaldehyde [cytosol]
   Genes: none (spontaneous)

115. enterochelin transport (secretion)
   H+ [periplasm] + Enterochelin [cytosol] → H+ [cytosol] + Enterochelin [periplasm]
   Genes: ECSP_0645

116. Fructoselysine transport via proton symport (periplasm)
   fructoselysine [periplasm] + H+ [periplasm] → fructoselysine [cytosol] + H+ [cytosol]
   Genes: ECSP_4328

117. D-fructuronate transport via proton symport, reversible (periplasm)
   H+ [periplasm] + D-Fructuronate [periplasm] ⇌ H+ [cytosol] + D-Fructuronate [cytosol]
   Genes: ECSP_5405

118. Fructose transport via PEP:Pyr PTS (f6p generating) (periplasm)
   Phosphoenolpyruvate [cytosol] + D-Fructose [periplasm] → D-Fructose 6-phosphate [cytosol] + Pyruvate [cytosol]
   Genes: ECSP_2390 and ECSP_2391 and ECSP_2392 and ECSP_3363 and ECSP_3364

119. D-fructose transport via PEP:Pyr PTS (periplasm)
   Phosphoenolpyruvate [cytosol] + D-Fructose [periplasm] → D-Fructose 1-phosphate [cytosol] + Pyruvate [cytosol]
   Genes: ECSP_3045 and ECSP_3047 and ECSP_3363 and ECSP_3364

120. L-fucose transport via proton symport (periplasm)
   H+ [periplasm] + L-Fucose [periplasm] ⇌ L-Fucose [cytosol] + H+ [cytosol]
   Genes: ECSP_3753

121. Fumarate transport via proton symport (2 H) (periplasm)
   2 H+ [periplasm] + Fumarate [periplasm] → Fumarate [cytosol] + 2 H+ [cytosol]
   Genes: ECSP_4518

122. Fumarate transport via proton symport (3 H) (periplasm)
   3 H+ [periplasm] + Fumarate [periplasm] → Fumarate [cytosol] + 3 H+ [cytosol]
   Genes: ECSP_5238 or ECSP_5222 or ECSP_0675

123. sn-glycerol-3-phosphocholine transport via ABC system (periplasm)
   ATP [cytosol] + H2O [cytosol] + sn-Glycero-3-phosphocholine [periplasm] → ADP [cytosol] + H+ [cytosol] + sn-Glycero-3-phosphocholine [cytosol] + Phosphate [cytosol]
   Genes: ECSP_4404 and ECSP_4405 and ECSP_4402 and ECSP_4403

124. sn-glycerol-3-phosphoethanolamine transport via ABC system (periplasm)
   ATP [cytosol] + H2O [cytosol] + sn-Glycero-3-phosphoethanolamine [periplasm] → sn-Glycero-3-phosphoethanolamine [cytosol] + ADP [cytosol] + H+ [cytosol] + Phosphate [cytosol]
   Genes: ECSP_4404 and ECSP_4405 and ECSP_4402 and ECSP_4403

125. sn-glycerol-3-phosphoglycerol transport via ABC system (periplasm)
   ATP [cytosol] + H2O [cytosol] + Glycerophosphoglycerol [periplasm] → Glycerophosphoglycerol [cytosol] + ADP [cytosol] + H+ [cytosol] + Phosphate [cytosol]
   Genes: ECSP_4404 and ECSP_4405 and ECSP_4402 and ECSP_4403

126. sn-glycerol-3-phosphoethanolamine transport via ABC system (periplasm)
   sn-Glycero-3-phospho-1-inositol [periplasm] + ATP [cytosol] + H2O [cytosol] → ADP [cytosol] + H+ [cytosol] + sn-Glycero-3-phospho-1-inositol [cytosol] + Phosphate [cytosol]
   Genes: ECSP_4404 and ECSP_4405 and ECSP_4402 and ECSP_4403

127. sn-glycerol-3-phosphoserine transport via ABC system (periplasm)
   ATP [cytosol] + H2O [cytosol] + Glycerophosphoserine [periplasm] → ADP [cytosol] + H+ [cytosol] + Glycerophosphoserine [cytosol] + Phosphate [cytosol]
   Genes: ECSP_4404 and ECSP_4405 and ECSP_4402 and ECSP_4403

128. Glucose-6-phosphate transport via phosphate antiport (periplasm)
   D-Glucose 6-phosphate [periplasm] + 2 Phosphate [cytosol] → D-Glucose 6-phosphate [cytosol] + 2 Phosphate [periplasm]
   Genes: ECSP_4715

129. L-galactonate transport via proton symport (periplasm)
   H+ [periplasm] + L-Galactonate [periplasm] → H+ [cytosol] + L-Galactonate [cytosol]
   Genes: ECSP_5439

130. D-galactonate transport via proton symport (periplasm)
   H+ [periplasm] + D-Galactonate [periplasm] → H+ [cytosol] + D-Galactonate [cytosol]
   Genes: dgoT

131. D-galactarte transport via proton symport, reversible (periplasm)
   H+ [periplasm] + D-Galactarate [periplasm] ⇌ H+ [cytosol] + D-Galactarate [cytosol]
   Genes: ECSP_3741 or ECSP_4098

132. Galactitol transport via PEP:Pyr PTS (periplasm)
   Phosphoenolpyruvate [cytosol] + Galactitol [periplasm] → Galactitol 1-phosphate [cytosol] + Pyruvate [cytosol]
   Genes: ECSP_2889 and ECSP_2888 and ECSP_2887 and ECSP_3363 and ECSP_3364

133. D-galacturonate transport via proton symport, reversible (periplasm)
   H+ [periplasm] + D-Galacturonate [periplasm] ⇌ H+ [cytosol] + D-Galacturonate [cytosol]
   Genes: ECSP_4067

134. D-galactose transport via ABC system (periplasm), EC 3.6.3.17
   ATP [cytosol] + D-Galactose [periplasm] + H2O [cytosol] → ADP [cytosol] + H+ [cytosol] + D-Galactose [cytosol] + Phosphate [cytosol]
   Genes: (ECSP_3027 and ECSP_3028 and ECSP_3026) or (ECSP_5331 and ECSP_5328 and ECSP_5329 and ECSP_5330)

135. D-galactose transport in via proton symport (periplasm)
   H+ [periplasm] + D-Galactose [periplasm] → H+ [cytosol] + D-Galactose [cytosol]
   Genes: ECSP_3914

136. D-Glucosamine 6-phosphate transport via phosphate antiport (periplasm)
   D-Glucosamine 6-phosphate [periplasm] + 2 Phosphate [cytosol] → D-Glucosamine 6-phosphate [cytosol] + 2 Phosphate [periplasm]
   Genes: ECSP_4715

137. D-glucosamine transport via PEP:Pyr PTS (periplasm)
   Phosphoenolpyruvate [cytosol] + D-Glucosamine [periplasm] → D-Glucosamine 6-phosphate [cytosol] + Pyruvate [cytosol]
   Genes: ECSP_2390 and ECSP_2391 and ECSP_2392 and ECSP_3363 and ECSP_3364

138. D-gluconate transport via proton symport, reversible (periplasm)
   H+ [periplasm] + D-Gluconate [periplasm] ⇌ D-Gluconate [cytosol] + H+ [cytosol]
   Genes: ECSP_5405 or ECSP_4391 or ECSP_4365

139. D-glucarate transport via proton symport, reversible (periplasm)
   H+ [periplasm] + D-Glucarate [periplasm] ⇌ D-Glucarate [cytosol] + H+ [cytosol]
   Genes: ECSP_4098 or ECSP_3741

140. D-glucuronate transport via proton symport, reversible (periplasm)
   H+ [periplasm] + D-Glucuronate [periplasm] ⇌ D-Glucuronate [cytosol] + H+ [cytosol]
   Genes: ECSP_4972 or ECSP_4067

141. D-glucose transport via ABC system (periplasm), EC 3.6.3.17
   H2O [cytosol] + D-Glucose [periplasm] + ATP [cytosol] → ADP [cytosol] + D-Glucose [cytosol] + H+ [cytosol] + Phosphate [cytosol]
   Genes: ECSP_3027 and ECSP_3028 and ECSP_3026

142. D-glucose transport via PEP:Pyr PTS (periplasm)
   D-Glucose [periplasm] + Phosphoenolpyruvate [cytosol] → Pyruvate [cytosol] + D-Glucose 6-phosphate [cytosol]
   Genes: (ECSP_3365 and ECSP_2185 and ECSP_3363 and ECSP_3364) or (ECSP_3365 and ECSP_1402 and ECSP_3363 and ECSP_3364) or (ECSP_2390 and ECSP_2391 and ECSP_2392 and ECSP_3363 and ECSP_3364)

143. D-glucose transport in via proton symport (periplasm)
   H+ [periplasm] + D-Glucose [periplasm] → H+ [cytosol] + D-Glucose [cytosol]
   Genes: ECSP_3914

144. L-glutamine transport via ABC system (periplasm), EC 3.6.3.21
   ATP [cytosol] + L-Glutamine [periplasm] + H2O [cytosol] → L-Glutamine [cytosol] + ADP [cytosol] + H+ [cytosol] + Phosphate [cytosol]
   Genes: ECSP_0908 and ECSP_0907 and ECSP_0906

145. L-glutamate transport via ABC system (periplasm), EC 3.6.3.21
   L-Glutamate [periplasm] + H2O [cytosol] + ATP [cytosol] → ADP [cytosol] + L-Glutamate [cytosol] + H+ [cytosol] + Phosphate [cytosol]
   Genes: ECSP_0707 and ECSP_0706 and ECSP_0705 and ECSP_0704

146. 4-aminobutyrate/glutamate antiport (periplasm)
   L-Glutamate [periplasm] + 4-Aminobutanoate [cytosol] ⇌ 4-Aminobutanoate [periplasm] + L-Glutamate [cytosol]
   Genes: ECSP_1977

147. 4-aminobutyrate transport in via proton symport (periplasm)
   H+ [periplasm] + 4-Aminobutanoate [periplasm] → H+ [cytosol] + 4-Aminobutanoate [cytosol]
   Genes: ECSP_3608

148. L-glutamate transport via proton symport, reversible (periplasm)
   H+ [periplasm] + L-Glutamate [periplasm] ⇌ L-Glutamate [cytosol] + H+ [cytosol]
   Genes: ECSP_5174

149. Na+/glutamate symport (periplasm)
   L-Glutamate [periplasm] + Sodium [periplasm] → Sodium [cytosol] + L-Glutamate [cytosol]
   Genes: ECSP_4648

150. Glyceraldehyde facilitated diffusion (periplasm)
   D-Glyceraldehyde [periplasm] ⇌ D-Glyceraldehyde [cytosol]
   Genes: ECSP_4990

151. Glycine betaine transport via ABC system (periplasm)
   Glycine betaine [periplasm] + H2O [cytosol] + ATP [cytosol] → ADP [cytosol] + H+ [cytosol] + Glycine betaine [cytosol] + Phosphate [cytosol]
   Genes: ECSP_3000 and ECSP_3001 and ECSP_3002 and ECSP_3003

152. Glycine betaine transport via proton symport (periplasm)
   H+ [periplasm] + Glycine betaine [periplasm] → H+ [cytosol] + Glycine betaine [cytosol]
   Genes: ECSP_2373 or ECSP_5210

153. sn-Glycerol 2-phosphate transport via ABC system (periplasm)
   H2O [cytosol] + Glycerol 2-phosphate [periplasm] + ATP [cytosol] → ADP [cytosol] + Glycerol 2-phosphate [cytosol] + H+ [cytosol] + Phosphate [cytosol]
   Genes: ECSP_4404 and ECSP_4405 and ECSP_4402 and ECSP_4403

154. sn-Glycerol 3-phosphate transport via ABC system (periplasm), EC 3.6.3.20
   Glycerol 3-phosphate [periplasm] + H2O [cytosol] + ATP [cytosol] → ADP [cytosol] + Glycerol 3-phosphate [cytosol] + H+ [cytosol] + Phosphate [cytosol]
   Genes: ECSP_4404 and ECSP_4405 and ECSP_4402 and ECSP_4403

155. Glycerol-3-phosphate : phosphate antiporter (periplasm)
   Glycerol 3-phosphate [periplasm] + Phosphate [cytosol] → Glycerol 3-phosphate [cytosol] + Phosphate [periplasm]
   Genes: ECSP_3115

156. D-glycerate transport via proton symport, reversible (periplasm)
   H+ [periplasm] + (R)-Glycerate [periplasm] ⇌ H+ [cytosol] + (R)-Glycerate [cytosol]
   Genes: ECSP_3741 or ECSP_4098

157. glycolate transport via proton symport, reversible (periplasm)
   H+ [periplasm] + Glycolate [periplasm] ⇌ Glycolate [cytosol] + H+ [cytosol]
   Genes: ECSP_4600

158. glycolate transport via sodium symport (periplasm)
   Sodium [periplasm] + Glycolate [periplasm] → Sodium [cytosol] + Glycolate [cytosol]
   Genes: ECSP_5164

159. glycerol transport via channel (periplasm)
   Glycerol [cytosol] ⇌ Glycerol [periplasm]
   Genes: ECSP_4990 (can also be spontaneous)

160. glycine transport in via proton symport (periplasm)
   H+ [periplasm] + Glycine [periplasm] → H+ [cytosol] + Glycine [cytosol]
   Genes: ECSP_5310 or ECSP_2373

161. glycine reversible transport via proton symport (periplasm)
   H+ [periplasm] + Glycine [periplasm] ⇌ H+ [cytosol] + Glycine [cytosol]

162. glycine transport in via sodium symport (periplasm)
   Sodium [periplasm] + Glycine [periplasm] → Sodium [cytosol] + Glycine [cytosol]
   Genes: ECSP_0007

163. guanosine transport in via proton symport (periplasm)
   H+ [periplasm] + Guanosine [periplasm] → H+ [cytosol] + Guanosine [cytosol]
   Genes: ECSP_3936

164. guanine transport in via proton symport (periplasm)
   H+ [periplasm] + Guanine [periplasm] → Guanine [cytosol] + H+ [cytosol]
   Genes: ECSP_4649

165. Guanine transport via diffusion (periplasm)
   Guanine [periplasm] ⇌ Guanine [cytosol]

166. H2O transport via diffusion (periplasm)
   H2O [periplasm] ⇌ H2O [cytosol]
   Genes: ECSP_0980 (can also be spontaneous)

167. h2s transport (periplasm)
   Hydrogen sulfide [cytosol] → Hydrogen sulfide [periplasm]
   Genes: none (spontaneous)

168. hydrogen transport diffusion (periplasm)
   H2 [periplasm] ⇌ H2 [cytosol]
   Genes: none (spontaneous)

169. 3-hydroxycinnamic acid transport via proton symport, reversible (periplasm)
   H+ [periplasm] + 3-hydroxycinnamic acid [periplasm] ⇌ 3-hydroxycinnamic acid [cytosol] + H+ [cytosol]
   Genes: ECSP_0417